A KEGG organism pathway
Organism: Salinicola sp. JS01 (Prokaryotes > Bacteria > other Gammaproteobacteria > Salinicola)
Genes are placed on KEGG's reference pathway by orthology. The organism may not use every step.

Reaction sequence 1
(1) Pyruvate => (S)-2-Acetolactate. (S)-2-Acetolactate + CO2 <=> 2 Pyruvate (R00226, EC 2.2.1.6). Catalysed by acetolactate synthase I/II/III large subunit: QO259_12400; acetolactate synthase I/III small subunit: ilvN (QO259_00525).
(2) (S)-2-Acetolactate <=> 3-Hydroxy-3-methyl-2-oxobutanoic acid (R05071, EC 1.1.1.86). Catalysed by ketol-acid reductoisomerase: ilvC (QO259_00535).
(3) 3-Hydroxy-3-methyl-2-oxobutanoic acid => (R)-2,3-Dihydroxy-3-methylbutanoate. (R)-2,3-Dihydroxy-3-methylbutanoate + NADP+ <=> 3-Hydroxy-3-methyl-2-oxobutanoic acid + NADPH + H+ (R04440, EC 1.1.1.86). Catalysed by ketol-acid reductoisomerase: ilvC.
* Alternative to steps 2-3: (S)-2-Acetolactate => (R)-2,3-Dihydroxy-3-methylbutanoate. (R)-2,3-Dihydroxy-3-methylbutanoate + NADP+ <=> (S)-2-Acetolactate + NADPH + H+ (R04439, EC 1.1.1.86). Catalysed by ketol-acid reductoisomerase: ilvC.
(4) (R)-2,3-Dihydroxy-3-methylbutanoate => 3-Methyl-2-oxobutanoic acid. (R)-2,3-Dihydroxy-3-methylbutanoate <=> 3-Methyl-2-oxobutanoic acid + H2O (R04441, EC 4.2.1.9). Catalysed by dihydroxy-acid dehydratase: ilvD (QO259_11960), ilvD (QO259_15400).
(5) 3-Methyl-2-oxobutanoic acid <=> L-Valine. L-Valine + 2-Oxoglutarate <=> 3-Methyl-2-oxobutanoic acid + L-Glutamate (R01214, EC 2.6.1.42). Catalysed by branched-chain amino acid aminotransferase: QO259_12770.
(6) New starting compound: 2-Oxobutanoate => (S)-2-Aceto-2-hydroxybutanoate. Pyruvate + 2-Oxobutanoate <=> (S)-2-Aceto-2-hydroxybutanoate + CO2 (R08648, EC 2.2.1.6). Catalysed by acetolactate synthase I/II/III large subunit: QO259_12400; acetolactate synthase I/III small subunit: ilvN.
(7) (S)-2-Aceto-2-hydroxybutanoate <=> (R)-3-Hydroxy-3-methyl-2-oxopentanoate (R05069, EC 1.1.1.86). Catalysed by ketol-acid reductoisomerase: ilvC.
(8) (R)-3-Hydroxy-3-methyl-2-oxopentanoate => (R)-2,3-Dihydroxy-3-methylpentanoate. (R)-2,3-Dihydroxy-3-methylpentanoate + NADP+ <=> (R)-3-Hydroxy-3-methyl-2-oxopentanoate + NADPH + H+ (R05068, EC 1.1.1.86). Catalysed by ketol-acid reductoisomerase: ilvC.
(9) (R)-2,3-Dihydroxy-3-methylpentanoate => (S)-3-Methyl-2-oxopentanoic acid. (R)-2,3-Dihydroxy-3-methylpentanoate <=> (S)-3-Methyl-2-oxopentanoic acid + H2O (R05070, EC 4.2.1.9). Catalysed by dihydroxy-acid dehydratase: ilvD.
(10) (S)-3-Methyl-2-oxopentanoic acid <=> L-Isoleucine. L-Isoleucine + 2-Oxoglutarate <=> (S)-3-Methyl-2-oxopentanoic acid + L-Glutamate (R02199, EC 2.6.1.42). Catalysed by branched-chain amino acid aminotransferase: QO259_12770.

Reaction sequence 2
(1) Oxaloacetate + Acetyl-CoA => Citrate. Citrate + CoA <=> Acetyl-CoA + H2O + Oxaloacetate (R00351, EC 2.3.3.1, 2.3.3.5). Catalysed by citrate synthase: gltA (QO259_11640), QO259_15185; 2-methylcitrate synthase: prpC (QO259_06685).
(2) Citrate => Isocitrate. Citrate <=> cis-Aconitate + H2O (R01325, EC 4.2.1.3). Catalysed by aconitate hydratase: acnA (QO259_14550); aconitate hydratase 2 / 2-methylisocitrate dehydratase: acnB (QO259_09345). Then: Isocitrate <=> cis-Aconitate + H2O (R01900, EC 4.2.1.3). Catalysed by aconitate hydratase: acnA; aconitate hydratase 2 / 2-methylisocitrate dehydratase: acnB. Alternatively: Citrate <=> Isocitrate (R01324, EC 4.2.1.3). Catalysed by aconitate hydratase: acnA; aconitate hydratase 2 / 2-methylisocitrate dehydratase: acnB.
(3) Isocitrate => 2-Oxoglutarate. Isocitrate + NADP+ <=> Oxalosuccinate + NADPH + H+ (R01899, EC 1.1.1.42). Catalysed by isocitrate dehydrogenase: QO259_04675. Then: Oxalosuccinate <=> 2-Oxoglutarate + CO2 (R00268, EC 1.1.1.42). Catalysed by isocitrate dehydrogenase: QO259_04675. Alternatively: Isocitrate + NADP+ <=> 2-Oxoglutarate + CO2 + NADPH + H+ (R00267, EC 1.1.1.42). Catalysed by isocitrate dehydrogenase: QO259_04675. Alternatively: Isocitrate + NAD+ <=> 2-Oxoglutarate + CO2 + NADH + H+ (R00709, EC 1.1.1.41). Catalysed by isocitrate dehydrogenase (NAD+): QO259_01065, QO259_17550.

Reaction sequence 3
(1) L-Glutamate => N-Acetyl-L-glutamate. Acetyl-CoA + L-Glutamate <=> CoA + N-Acetyl-L-glutamate (R00259, EC 2.3.1.1). Catalysed by glutamate N-acetyltransferase / amino-acid N-acetyltransferase: argJ (QO259_06315); amino-acid N-acetyltransferase: argA (QO259_13895); N-acetylglutamate synthase: QO259_15025.
(2) N-Acetyl-L-glutamate => N-Acetyl-L-glutamate 5-phosphate. ATP + N-Acetyl-L-glutamate <=> ADP + N-Acetyl-L-glutamate 5-phosphate (R02649, EC 2.7.2.8). Catalysed by acetylglutamate kinase: argB (QO259_14730).
(3) N-Acetyl-L-glutamate 5-phosphate => N-Acetyl-L-glutamate 5-semialdehyde. N-Acetyl-L-glutamate 5-semialdehyde + Orthophosphate + NADP+ <=> N-Acetyl-L-glutamate 5-phosphate + NADPH + H+ (R03443, EC 1.2.1.38). Catalysed by N-acetyl-gamma-glutamyl-phosphate reductase: argC (QO259_03025).
(4) N-Acetyl-L-glutamate 5-semialdehyde => N-Acetylornithine. N-Acetylornithine + 2-Oxoglutarate <=> N-Acetyl-L-glutamate 5-semialdehyde + L-Glutamate (R02283, EC 2.6.1.11). Catalysed by acetylornithine/N-succinyldiaminopimelate aminotransferase: QO259_15485.
(5) N-Acetylornithine => L-Ornithine. N-Acetylornithine + H2O <=> Acetate + L-Ornithine (R00669, EC 3.5.1.16). Catalysed by acetylornithine deacetylase: argE (QO259_10195). Alternatively: N-Acetylornithine + L-Glutamate <=> L-Ornithine + N-Acetyl-L-glutamate (R02282, EC 2.3.1.35). Catalysed by glutamate N-acetyltransferase / amino-acid N-acetyltransferase: argJ.

Reaction sequence 4
(1) 3-Methyl-2-oxobutanoic acid + Acetyl-CoA => alpha-Isopropylmalate. alpha-Isopropylmalate + CoA <=> Acetyl-CoA + 3-Methyl-2-oxobutanoic acid + H2O (R01213, EC 2.3.3.13). Catalysed by 2-isopropylmalate synthase: QO259_11015.
(2) alpha-Isopropylmalate => (2R,3S)-3-Isopropylmalate. alpha-Isopropylmalate <=> 2-Isopropylmaleate + H2O (R03968, EC 4.2.1.33). Catalysed by 3-isopropylmalate/(R)-2-methylmalate dehydratase large subunit: leuC (QO259_10825); 3-isopropylmalate/(R)-2-methylmalate dehydratase small subunit: leuD (QO259_10820). Then: (2R,3S)-3-Isopropylmalate <=> 2-Isopropylmaleate + H2O (R04001, EC 4.2.1.33). Catalysed by 3-isopropylmalate/(R)-2-methylmalate dehydratase large subunit: leuC; 3-isopropylmalate/(R)-2-methylmalate dehydratase small subunit: leuD.
(3) (2R,3S)-3-Isopropylmalate => 4-Methyl-2-oxopentanoate. (2R,3S)-3-Isopropylmalate + NAD+ <=> (2S)-2-Isopropyl-3-oxosuccinate + NADH + H+ (R04426, EC 1.1.1.85). Catalysed by 3-isopropylmalate dehydrogenase: leuB (QO259_10815). Then: 4-Methyl-2-oxopentanoate + CO2 <=> (2S)-2-Isopropyl-3-oxosuccinate (R01652). Non-enzymatic.

Reaction sequence 5
(1) L-Aspartate => 4-Phospho-L-aspartate. ATP + L-Aspartate <=> ADP + 4-Phospho-L-aspartate (R00480, EC 2.7.2.4). Catalysed by aspartate kinase: QO259_14070.
(2) 4-Phospho-L-aspartate => L-Aspartate 4-semialdehyde. L-Aspartate 4-semialdehyde + Orthophosphate + NADP+ <=> 4-Phospho-L-aspartate + NADPH + H+ (R02291, EC 1.2.1.11). Catalysed by aspartate-semialdehyde dehydrogenase: asd (QO259_10810).
(3) L-Aspartate 4-semialdehyde => L-2,4-Diaminobutanoate. L-Glutamate + L-Aspartate 4-semialdehyde <=> 2-Oxoglutarate + L-2,4-Diaminobutanoate (R06977, EC 2.6.1.76). Catalysed by diaminobutyrate-2-oxoglutarate transaminase: ectB (QO259_08500).
(4) L-2,4-Diaminobutanoate => N(gamma)-Acetyldiaminobutyrate. L-2,4-Diaminobutanoate + Acetyl-CoA <=> N(gamma)-Acetyldiaminobutyrate + CoA (R06978, EC 2.3.1.178). Catalysed by L-2,4-diaminobutyric acid acetyltransferase: ectA (QO259_08495).
(5) N(gamma)-Acetyldiaminobutyrate => Ectoine. N(gamma)-Acetyldiaminobutyrate <=> H2O + Ectoine (R06979, EC 4.2.1.108). Catalysed by L-ectoine synthase: QO259_08505.

Reaction sequence 6 (genes listed for only part of it)
(1) Pyruvate => (R)-2-Methylmalate. Reaction R07399. No gene is listed for this step.
(2) (R)-2-Methylmalate => 2-Methylmaleate. (R)-2-Methylmalate <=> 2-Methylmaleate + H2O (R03896, EC 4.2.1.35). Catalysed by 3-isopropylmalate/(R)-2-methylmalate dehydratase large subunit: leuC; 3-isopropylmalate/(R)-2-methylmalate dehydratase small subunit: leuD.
(3) 2-Methylmaleate => D-erythro-3-Methylmalate. 2-Methylmaleate + H2O <=> D-erythro-3-Methylmalate (R03898, EC 4.2.1.35). Catalysed by 3-isopropylmalate/(R)-2-methylmalate dehydratase large subunit: leuC; 3-isopropylmalate/(R)-2-methylmalate dehydratase small subunit: leuD.
(4) D-erythro-3-Methylmalate => 2-Oxobutanoate. 2-Oxobutanoate + CO2 + NADH + H+ <=> D-erythro-3-Methylmalate + NAD+ (R00994, EC 1.1.1.85). Catalysed by 3-isopropylmalate dehydrogenase: leuB.

Further reactions
* 2-Oxoglutarate <=> L-Glutamate. L-Alanine + 2-Oxoglutarate <=> Pyruvate + L-Glutamate (R00258, EC 2.6.1.2). Catalysed by alanine-synthesizing transaminase: QO259_11305.
* Links 2-Oxoglutarate + L-Phenylalanine and L-Glutamate + Phenylpyruvate. L-Phenylalanine + 2-Oxoglutarate <=> Phenylpyruvate + L-Glutamate (R00694, EC 2.6.1.1). Catalysed by aspartate aminotransferase: QO259_04245, QO259_13040; aspartate aminotransferase: QO259_10715.
* Links 2-Oxoglutarate + L-Tyrosine and L-Glutamate + 3-(4-Hydroxyphenyl)pyruvate. L-Tyrosine + 2-Oxoglutarate <=> 3-(4-Hydroxyphenyl)pyruvate + L-Glutamate (R00734, EC 2.6.1.1). Catalysed by aspartate aminotransferase: QO259_04245, QO259_13040; aspartate aminotransferase: QO259_10715.
* 2-Oxoglutarate => Succinyl-CoA. 2-Oxoglutarate + CoA + NAD+ <=> Succinyl-CoA + CO2 + NADH + H+ (R08549, EC 1.2.1.105). Catalysed by 2-oxoglutarate dehydrogenase E1 component: QO259_11615; dihydrolipoyl dehydrogenase: lpdA (QO259_11605); 2-oxoglutarate dehydrogenase E2 component (dihydrolipoamide succinyltransferase): odhB (QO259_11610).
* 2-Oxoadipate => Glutaryl-CoA. 2-Oxoadipate + CoA + NAD+ <=> Glutaryl-CoA + CO2 + NADH + H+ (R01933, EC 1.2.1.-). Catalysed by dihydrolipoyl dehydrogenase: lpdA; 2-oxoglutarate dehydrogenase E2 component (dihydrolipoamide succinyltransferase): odhB.
* Pyruvate => Acetyl-CoA. Pyruvate + CoA + NAD+ <=> Acetyl-CoA + CO2 + NADH + H+ (R00209, EC 1.2.1.104). Catalysed by pyruvate dehydrogenase E1 component: aceE (QO259_12200); dihydrolipoyl dehydrogenase: lpdA; pyruvate dehydrogenase E2 component (dihydrolipoyllysine-residue acetyltransferase): aceF (QO259_12195).
* 3-Methyl-2-oxobutanoic acid => 2-Methylpropanoyl-CoA. 3-Methyl-2-oxobutanoic acid + CoA + NAD+ <=> 2-Methylpropanoyl-CoA + CO2 + NADH + H+ (R01210, EC 1.2.1.25). Catalysed by 2-oxoisovalerate dehydrogenase E1 component subunit alpha: QO259_18420; 2-oxoisovalerate dehydrogenase E1 component subunit beta: QO259_18415; dihydrolipoyl dehydrogenase: lpdA; 2-oxoisovalerate dehydrogenase E2 component (dihydrolipoyl transacylase): QO259_18410.
* 2-Oxobutanoate <=> (S)-2-Aminobutanoate. (S)-2-Aminobutanoate + 2-Oxoglutarate <=> 2-Oxobutanoate + L-Glutamate (R10991, EC 2.6.1.42). Catalysed by branched-chain amino acid aminotransferase: QO259_12770.
* (S)-3-Methyl-2-oxopentanoic acid => (S)-2-Methylbutanoyl-CoA. (S)-3-Methyl-2-oxopentanoic acid + CoA + NAD+ <=> (S)-2-Methylbutanoyl-CoA + CO2 + NADH + H+ (R03171, EC 1.2.1.25). Catalysed by 2-oxoisovalerate dehydrogenase E1 component subunit alpha: QO259_18420; 2-oxoisovalerate dehydrogenase E1 component subunit beta: QO259_18415; dihydrolipoyl dehydrogenase: lpdA; 2-oxoisovalerate dehydrogenase E2 component (dihydrolipoyl transacylase): QO259_18410.
* Oxaloacetate <=> L-Aspartate. L-Aspartate + 2-Oxoglutarate <=> Oxaloacetate + L-Glutamate (R00355, EC 2.6.1.1). Catalysed by aspartate aminotransferase: QO259_04245, QO259_13040; aspartate aminotransferase: QO259_10715.
* alpha-Isopropylmalate => (2R,3S)-3-Isopropylmalate. (2R,3S)-3-Isopropylmalate <=> alpha-Isopropylmalate (R10170, EC 4.2.1.33). Catalysed by 3-isopropylmalate/(R)-2-methylmalate dehydratase large subunit: leuC; 3-isopropylmalate/(R)-2-methylmalate dehydratase small subunit: leuD.
* (2R,3S)-3-Isopropylmalate => 4-Methyl-2-oxopentanoate. (2R,3S)-3-Isopropylmalate + NAD+ <=> 4-Methyl-2-oxopentanoate + CO2 + NADH + H+ (R10052, EC 1.1.1.85). Catalysed by 3-isopropylmalate dehydrogenase: leuB.
* 4-Methyl-2-oxopentanoate <=> L-Leucine. L-Leucine + 2-Oxoglutarate <=> 4-Methyl-2-oxopentanoate + L-Glutamate (R01090, EC 2.6.1.42). Catalysed by branched-chain amino acid aminotransferase: QO259_12770.
* 4-Methyl-2-oxopentanoate => 3-Methylbutanoyl-CoA. 4-Methyl-2-oxopentanoate + CoA + NAD+ <=> 3-Methylbutanoyl-CoA + CO2 + NADH + H+ (R01651, EC 1.2.1.25). Catalysed by 2-oxoisovalerate dehydrogenase E1 component subunit alpha: QO259_18420; 2-oxoisovalerate dehydrogenase E1 component subunit beta: QO259_18415; dihydrolipoyl dehydrogenase: lpdA; 2-oxoisovalerate dehydrogenase E2 component (dihydrolipoyl transacylase): QO259_18410.
* 2-(2'-Methylthio)ethylmalic acid <=> 3-(2'-Methylthio)ethylmalic acid (R08620, EC 4.2.1.170). Catalysed by 3-isopropylmalate/(R)-2-methylmalate dehydratase large subunit: leuC.
* Links 2-Oxo-5-methylthiopentanoic acid and Homomethionine. 2-Oxo-5-methylthiopentanoic acid + L-Amino acid <=> Homomethionine + 2-Oxo acid (R08622, EC 2.6.1.-). Catalysed by branched-chain amino acid aminotransferase: QO259_12770.
* 2-(3'-Methylthio)propylmalic acid <=> 3-(3'-Methylthio)propylmalic acid (R08624, EC 4.2.1.170). Catalysed by 3-isopropylmalate/(R)-2-methylmalate dehydratase large subunit: leuC.
* Links 2-Oxo-6-methylthiohexanoic acid and Dihomomethionine. 2-Oxo-6-methylthiohexanoic acid + L-Amino acid <=> Dihomomethionine + 2-Oxo acid (R08626, EC 2.6.1.-). Catalysed by branched-chain amino acid aminotransferase: QO259_12770.
* 2-(4'-Methylthio)butylmalic acid <=> 3-(4'-Methylthio)butylmalic acid (R08628, EC 4.2.1.170). Catalysed by 3-isopropylmalate/(R)-2-methylmalate dehydratase large subunit: leuC.
* 2-(5'-Methylthio)pentylmalic acid <=> 3-(5'-Methylthio)pentylmalic acid (R08634, EC 4.2.1.170). Catalysed by 3-isopropylmalate/(R)-2-methylmalate dehydratase large subunit: leuC.
* 2-(6'-Methylthio)hexylmalic acid <=> 3-(6'-Methylthio)hexylmalic acid (R08641, EC 4.2.1.170). Catalysed by 3-isopropylmalate/(R)-2-methylmalate dehydratase large subunit: leuC.
* 2-(7'-Methylthio)heptylmalic acid <=> 3-(7'-Methylthio)heptylmalic acid (R08645, EC 4.2.1.170). Catalysed by 3-isopropylmalate/(R)-2-methylmalate dehydratase large subunit: leuC.

Name of this pathway: 2-Oxocarboxylic acid metabolism - Salinicola sp. JS01
KEGG pathway sajs01210
Class: Pathway map

2-Oxocarboxylic acids, also called 2-oxo acids and alpha-keto acids, are the most elementary set of metabolites that includes pyruvate (2-oxopropanoate), 2-oxobutanoate, oxaloacetate (2-oxosuccinate) and 2-oxoglutarate. This diagram illustrates the architecture of chain extension and modification reaction modules for 2-oxocarboxylic acids. The chain extension module RM001 is a tricarboxylic pathway where acetyl-CoA derived carbon is used to extend the chain length by one. The chain modification modules RM002 (including RM032) and RM033, together with a reductive amination step (RC00006 or RC00036), generate basic and branched-chain amino acids, respectively. The modification module RM030 is used in the biosynthesis of glucosinolates, a class of plant secondary metabolites, for conversion to oxime followed by addition of thio-glucose moiety. Furthermore, the chain extension from 2-oxoadipate to 2-oxosuberate is followed by coenzyme B biosynthesis in methonogenic archaea.

Modules complete in this genome
* Valine/isoleucine biosynthesis, pyruvate => valine / 2-oxobutanoate => isoleucine (M00019)
* Ornithine biosynthesis, glutamate => ornithine (M00028)
* Ectoine biosynthesis, aspartate => ectoine (M00033)
* Citrate cycle, first carbon oxidation, oxaloacetate => 2-oxoglutarate (M00010)
* Citrate cycle, second carbon oxidation, 2-oxoglutarate => oxaloacetate (M00011)
* Leucine biosynthesis, 2-oxoisovalerate => 2-oxoisocaproate (M00432)
* Pyruvate oxidation, pyruvate => acetyl-CoA (M00307)
